A KEGG organism pathway
Organism: Staphylococcus aureus subsp. aureus ST228/15532 (MRSA) (Prokaryotes > Bacteria > Bacilli > Staphylococcus)
Genes are placed on KEGG's reference pathway by orthology. The organism may not use every step.

Reactions
- D-Glucose 1-phosphate => UDP-glucose. UTP + D-Glucose 1-phosphate <=> Diphosphate + UDP-glucose (R00289, EC 2.7.7.9). Catalysed by UTP--glucose-1-phosphate uridylyltransferase: gtaB (SAI3T3_1018600).
- D-Glucose 1-phosphate <=> D-Glucose 6-phosphate (R08639, EC 5.4.2.2). Catalysed by phosphoglucomutase: SAI3T3_1018550.
- D-Glucose => D-Glucose 6-phosphate. ATP + D-Glucose <=> ADP + D-Glucose 6-phosphate (R00299, EC 2.7.1.2). Catalysed by glucokinase: glcK (SAI3T3_1011220).
- D-Glucose 6-phosphate <=> D-Fructose 6-phosphate (R00771, EC 5.3.1.9). Catalysed by glucose-6-phosphate isomerase: SAI3T3_1006740.
- alpha,alpha'-Trehalose 6-phosphate => D-Glucose + D-Glucose 6-phosphate. H2O + alpha,alpha'-Trehalose 6-phosphate <=> D-Glucose + D-Glucose 6-phosphate (R00837, EC 3.2.1.93). Catalysed by trehalose-6-phosphate hydrolase: SAI3T3_1003490.
- alpha,alpha-Trehalose => alpha,alpha'-Trehalose 6-phosphate. alpha,alpha-Trehalose + Protein N(pi)-phospho-L-histidine <=> alpha,alpha'-Trehalose 6-phosphate + Protein histidine (R02780, EC 2.7.1.201). Catalysed by sugar PTS system EIIA component: SAI3T3_1010290; trehalose PTS system EIIBC or EIIBCA component: SAI3T3_1003480.
- 6-Phospho-beta-D-glucosyl-(1,4)-D-glucose => D-Glucose 6-phosphate + D-Glucose. 6-Phospho-beta-D-glucosyl-(1,4)-D-glucose + H2O <=> D-Glucose + D-Glucose 6-phosphate (R00839, EC 3.2.1.86). Catalysed by 6-phospho-beta-glucosidase: bglA (SAI3T3_1002060).
- Maltose => D-Glucose. Maltose + H2O <=> 2 D-Glucose (R00028, EC 3.2.1.20). Catalysed by alpha-glucosidase: SAI3T3_1010950.
- Maltose => Maltose 6'-phosphate. Protein N(pi)-phospho-L-histidine + Maltose <=> Protein histidine + Maltose 6'-phosphate (R04111, EC 2.7.1.208). Catalysed by alpha-glucoside PTS system EIICB component: glvC (SAI3T3_1017150); sugar PTS system EIIA component: SAI3T3_1010290; maltose/glucose PTS system EIICB component: SAI3T3_1001850.
- Sucrose => D-Glucose + D-Fructose. Sucrose + H2O <=> D-Fructose + D-Glucose (R00801, EC 3.2.1.20, 3.2.1.26). Catalysed by alpha-glucosidase: SAI3T3_1010950; beta-fructofuranosidase: scrB (SAI3T3_1014980).
- D-Fructose => D-Fructose 6-phosphate. ATP + D-Fructose <=> ADP + D-Fructose 6-phosphate (R00760, EC 2.7.1.4). Catalysed by fructokinase: SAI3T3_1014970.
- Sucrose => Sucrose 6-phosphate. Sucrose + Protein N(pi)-phospho-L-histidine <=> Sucrose 6-phosphate + Protein histidine (R00811, EC 2.7.1.211). Catalysed by sucrose PTS system EIIBCA or EIIBC component: SAI3T3_1001420, scrA (SAI3T3_1017630).
- Sucrose 6-phosphate => D-Fructose + D-Glucose 6-phosphate. Sucrose 6-phosphate + H2O <=> D-Fructose + D-Glucose 6-phosphate (R03921, EC 3.2.1.26). Catalysed by beta-fructofuranosidase: scrB.

This pathway is Starch and sucrose metabolism - Staphylococcus aureus subsp. aureus ST228/15532 (MRSA).
KEGG pathway sauk00500
Class: Metabolism > Carbohydrate metabolism
